Homogentisate Pathway in Achromobacter
Subsystem of Ax_model_Jan_17_2025 (sDiegoMart/coralme), a genome-scale metabolic model of Achromobacter. It holds 4 reactions and 5 genes.

1. 4 Hydroxyphenylpyruvateoxygen oxidoreductase, EC 1.13.11.27
   3-(4-Hydroxyphenyl)pyruvate + O2 -> CO2 + Homogentisate  (cytosol)
   Genes: 222.273.peg.870

2. Homogentisateoxygen 1 2 oxidoreductase decyclizing, EC 1.13.11.5
   O2 + Homogentisate -> H+ + 4 Maleylacetoacetate  (cytosol)
   Genes: 222.273.peg.5334 or 222.273.peg.5335

3. Maleylacetoacetate isomerase, EC 5.2.1.2
   4 Maleylacetoacetate -> 4 Fumarylacetoacetate  (cytosol)
   Genes: 222.273.peg.1621

4. Fumarylacetoacetase, EC 3.7.1.2
   H2O + 4 Fumarylacetoacetate -> H+ + Acetoacetate + Fumarate  (cytosol)
   Genes: 222.273.peg.5336

Genes: 222.273.peg.870, 222.273.peg.5334, 222.273.peg.5335, 222.273.peg.1621, 222.273.peg.5336